One subsystem of JX_bin_12_pep (JianfengLiu1/Biohydrogen_GEMs_iMeta), a genome-scale metabolic model of an organism or community that the file does not name: 9 reactions and 7 genes.
The model file names no subsystems; reactions are grouped by the subsystem or pathway that their identifiers have in BiGG, VMH, KEGG or MetaCyc, so a group may be only a fragment of its pathway.

1. Adenosylhomocysteinase, EC 3.3.1.1
   S-Adenosyl-L-homocysteine + H2O <-> Adenosine + L-Homocysteine  (cytosol)
   Genes: JX_bin_12_GM000034
   Rhea 21708, 21709; KEGG R00192; MetaNetX MNXR95492

2. Homocysteine S-methyltransferase, EC 2.1.1.10
   S-Adenosyl-L-methionine + L-Homocysteine -> S-Adenosyl-L-homocysteine + H+ + L-Methionine  (cytosol)
   Genes: JX_bin_12_GM001076 or JX_bin_12_GM001315
   Rhea 21820, 21821; KEGG R00650; MetaNetX MNXR100577

3. Methionine adenosyltransferase, EC 2.5.1.6
   ATP + H2O + L-Methionine -> S-Adenosyl-L-methionine + Phosphate + Diphosphate  (cytosol)
   Genes: JX_bin_12_GM001508
   Rhea 21080, 21081; KEGG R00177; MetaNetX MNXR101407

4. Methionine oxidation (spontaneous)
   Hydrogen peroxide + L-Methionine -> H2O + L-Methionine Sulfoxide  (cytosol)
   Genes: none (spontaneous)
   MetaNetX MNXR101479

5. L-methionine-S-oxide reductase, EC 1.8.4.13, 1.8.4.14
   L-Methionine Sulfoxide + Reduced thioredoxin -> H2O + L-Methionine + Oxidized thioredoxin  (cytosol)
   Genes: JX_bin_12_GM000294
   KEGG R02025; MetaNetX MNXR101484

6. Methionine oxidation 2 (spontaneous)
   Hydrogen peroxide + L-Methionine -> H2O + L-methionine-R-sulfoxide  (cytosol)
   Genes: none (spontaneous)
   MetaNetX MNXR138590

7. L-methionine-R-sulfoxide reductase, EC 1.8.4.14
   L-methionine-R-sulfoxide + Reduced thioredoxin -> H2O + L-Methionine + Oxidized thioredoxin  (cytosol)
   Genes: JX_bin_12_GM000294
   KEGG R07608; MetaNetX MNXR138594

8. MS_1
   L-Homocysteine + 5 Methyltetrahydropteroyltri L glutamate C25H36N8O12 <-> Tetrahydropteroyltri L glutamate C24H34N8O12 + L-Methionine  (cytosol)
   Genes: JX_bin_12_GM001568

9. Methionine synthase, EC 2.1.1.13
   5-Methyltetrahydrofolate + L-Homocysteine -> H+ + L-Methionine + 5,6,7,8-Tetrahydrofolate  (cytosol)
   Genes: JX_bin_12_GM000940 or JX_bin_12_GM001076
   Rhea 11172, 11173; KEGG R00946; MetaNetX MNXR101481

Subsystem: Methionine Metabolism